Biosynthesis of amino acids in an organism or community that the file does not name
Subsystem of model_bp3 (SystemsBioinformatics/pub-data), a genome-scale metabolic model of an organism or community that the file does not name. It holds 91 reactions and 111 genes.

1. R01771 (ATP+L-Homoserine<=>ADP+O-Phospho-L-homoserine) (006912)
   L-Homoserine + ATP <-> O-Phospho-L-homoserine + ADP  (C 00001)
   Genes: BP1084
   KEGG R01771

2. R01015 (D-Glyceraldehyde3-phosphate<=>Glyceronephosphate) (000811)
   D-Glyceraldehyde 3-phosphate <-> Glycerone phosphate  (C 00002)
   Genes: BP0801
   KEGG R01015

3. R03457 (D-erythro-1-(Imidazol-4-yl)glycerol3-phosphate<=>3-(Imidazol-4-yl)-2-oxopropylphosphate+H2O) (002381)
   D-erythro-1-(Imidazol-4-yl)glycerol 3-phosphate <-> 3-(Imidazol-4-yl)-2-oxopropyl phosphate + H2O  (C 00001)
   Genes: BP3770
   KEGG R03457

4. R03243 (L-Histidinolphosphate+2-Oxoglutarate<=>3-(Imidazol-4-yl)-2-oxopropylphosphate+L-Glutamate) (008574)
   2-Oxoglutarate + L-Histidinol phosphate <-> L-Glutamate + 3-(Imidazol-4-yl)-2-oxopropyl phosphate  (C 00001)
   Genes: BP3769 or BP2194
   KEGG R03243

5. R00114 (2L-Glutamate+NADP+<=>L-Glutamine+2-Oxoglutarate+NADPH+H+) (003684)
   2 L-Glutamate + NADP+ <-> 2-Oxoglutarate + L-Glutamine + NADPH + H+  (C 00001)
   Genes: BP3753 or BP2926 or BP3754
   KEGG R00114

6. R00253 (ATP+L-Glutamate+Ammonia<=>ADP+Orthophosphate+L-Glutamine) (003059)
   L-Glutamate + ATP + Ammonia <-> L-Glutamine + Orthophosphate + ADP  (C 00001)
   Genes: BP1596
   KEGG R00253

7. R00578 (ATP+L-Aspartate+L-Glutamine+H2O<=>AMP+Diphosphate+L-Asparagine+L-Glutamate) (006346)
   L-Aspartate + L-Glutamine + ATP + H2O <-> L-Glutamate + Diphosphate + AMP + L-Asparagine  (C 00001)
   Genes: BP3146
   KEGG R00578

8. R00239 (ATP+L-Glutamate<=>ADP+L-Glutamyl5-phosphate) (003077)
   L-Glutamate + ATP <-> L-Glutamyl 5-phosphate + ADP  (C 00001)
   Genes: BP0746
   KEGG R00239

9. R03313 (L-Glutamate5-semialdehyde+Orthophosphate+NADP+<=>L-Glutamyl5-phosphate+NADPH+H+) (008351)
   L-Glutamate 5-semialdehyde + Orthophosphate + NADP+ <-> NADPH + L-Glutamyl 5-phosphate + H+  (C 00001)
   Genes: BP2040 or BP2041
   KEGG R03313

10. R01939 (L-2-Aminoadipate+2-Oxoglutarate<=>2-Oxoadipate+L-Glutamate) (006157)
   2-Oxoglutarate + L-2-Aminoadipate <-> L-Glutamate + 2-Oxoadipate  (C 00001)
   Genes: BP0412 or BP0559 or BP3156 or BP2580
   KEGG R01939

11. R01090 (L-Leucine+2-Oxoglutarate<=>4-Methyl-2-oxopentanoate+L-Glutamate) (000292)
   2-Oxoglutarate + L-Leucine <-> L-Glutamate + 4-Methyl-2-oxopentanoate  (C 00001)
   Genes: BP3571
   KEGG R01090

12. R02283 (N-Acetylornithine+2-Oxoglutarate<=>N-Acetyl-L-glutamate5-semialdehyde+L-Glutamate) (001100)
   2-Oxoglutarate + N-Acetylornithine <-> L-Glutamate + N-Acetyl-L-glutamate 5-semialdehyde  (C 00001)
   Genes: BP0451
   KEGG R02283

13. R00734 (L-Tyrosine+2-Oxoglutarate<=>3-(4-Hydroxyphenyl)pyruvate+L-Glutamate) (010978)
   L-Tyrosine + 2-Oxoglutarate <-> L-Glutamate + 3-(4-Hydroxyphenyl)pyruvate  (C 00001)
   Genes: BP1319 or BP2292 or BP2194 or BP2858 or BP3769
   KEGG R00734

14. R00259 (Acetyl-CoA+L-Glutamate<=>CoA+N-Acetyl-L-glutamate) (003106)
   L-Glutamate + Acetyl-CoA <-> N-Acetyl-L-glutamate + CoA  (C 00001)
   Genes: BP3807 or BP2335
   KEGG R00259

15. R02649 (ATP+N-Acetyl-L-glutamate<=>ADP+N-Acetyl-L-glutamate5-phosphate) (004155)
   ATP + N-Acetyl-L-glutamate <-> N-Acetyl-L-glutamate 5-phosphate + ADP  (C 00001)
   Genes: BP0383
   KEGG R02649

16. R00355 (L-Aspartate+2-Oxoglutarate<=>Oxaloacetate+L-Glutamate) (007731)
   L-Aspartate + 2-Oxoglutarate <-> L-Glutamate + Oxaloacetate  (C 00001)
   Genes: BP2292 or BP1319
   KEGG R00355

17. R00694 (L-Phenylalanine+2-Oxoglutarate<=>Phenylpyruvate+L-Glutamate) (005557)
   2-Oxoglutarate + L-Phenylalanine <-> L-Glutamate + Phenylpyruvate  (C 00001)
   Genes: BP3769 or BP2194 or BP1319 or BP2858 or BP2292
   KEGG R00694

18. R04173 (O-Phospho-L-serine+2-Oxoglutarate<=>3-Phosphonooxypyruvate+L-Glutamate) (006213)
   2-Oxoglutarate + O-Phospho-L-serine <-> L-Glutamate + 3-Phosphonooxypyruvate  (C 00001)
   Genes: BP0945
   KEGG R04173

19. R01214 (L-Valine+2-Oxoglutarate<=>3-Methyl-2-oxobutanoicacid+L-Glutamate) (004956)
   2-Oxoglutarate + L-Valine <-> L-Glutamate + 3-Methyl-2-oxobutanoic acid  (C 00001)
   Genes: BP3571
   KEGG R01214

20. R00351 (Citrate+CoA<=>Acetyl-CoA+H2O+Oxaloacetate) (007525)
   Citrate + CoA <-> Oxaloacetate + Acetyl-CoA + H2O  (C 00001)
   Genes: BP1352 or BP2358
   KEGG R00351

21. R04364 (2,3,4,5-Tetrahydrodipicolinate+Acetyl-CoA+H2O<=>N-Acetyl-L-2-amino-6-oxopimelate+CoA) (010006)
   Acetyl-CoA + 2,3,4,5-Tetrahydrodipicolinate + H2O <-> N-Acetyl-L-2-amino-6-oxopimelate + CoA  (C 00001)
   Genes: BP0092
   KEGG R04364

22. R00586 (L-Serine+Acetyl-CoA<=>O-Acetyl-L-serine+CoA) (006322)
   L-Serine + Acetyl-CoA <-> O-Acetyl-L-serine + CoA  (C 00001)
   Genes: BP1972
   KEGG R00586

23. R00897 (O-Acetyl-L-serine+Hydrogensulfide<=>L-Cysteine+Acetate) (009825)
   O-Acetyl-L-serine + Hydrogen sulfide <-> L-Cysteine + Acetate  (C 00001)
   Genes: BP0958
   KEGG R00897

24. R09107 (N-Acetyl-L-citrulline+H2O<=>Acetate+L-Citrulline) (010450)
   N-Acetyl-L-citrulline + H2O <-> L-Citrulline + Acetate  (C 00001)
   Genes: BP0655 or BP3588
   KEGG R09107

25. R01728 (Prephenate+NAD+<=>3-(4-Hydroxyphenyl)pyruvate+CO2+NADH+H+) (006984)
   Prephenate + NAD+ <-> 3-(4-Hydroxyphenyl)pyruvate + CO2 + NADH + H+  (C 00001)
   Genes: BP0947
   KEGG R01728

26. R00483 (ATP+L-Aspartate+Ammonia<=>AMP+Diphosphate+L-Asparagine) (007145)
   L-Aspartate + ATP + Ammonia <-> Diphosphate + AMP + L-Asparagine  (C 00001)
   Genes: BP3146
   KEGG R00483

27. R00267 (Isocitrate+NADP+<=>2-Oxoglutarate+CO2+NADPH+H+) (003086)
   Isocitrate + NADP+ <-> 2-Oxoglutarate + NADPH + CO2 + H+  (C 00001)
   Genes: BP2488
   KEGG R00267

28. R01731 (Oxaloacetate+L-Arogenate<=>L-Aspartate+Prephenate) (006976)
   L-Arogenate + Oxaloacetate <-> Prephenate + L-Aspartate  (C 00002)
   Genes: BP2858
   KEGG R01731

29. R01373 (Prephenate<=>Phenylpyruvate+H2O+CO2) (004310)
   Prephenate <-> CO2 + Phenylpyruvate + H2O  (C 00002)
   Genes: BP2318 or BP1364
   KEGG R01373

30. R03460 (Phosphoenolpyruvate+Shikimate3-phosphate<=>Orthophosphate+5-O-(1-Carboxyvinyl)-3-phosphoshikimate) (002391)
   Shikimate 3-phosphate + Phosphoenolpyruvate <-> Orthophosphate + 5-O-(1-Carboxyvinyl)-3-phosphoshikimate  (C 00002)
   Genes: BP0948
   KEGG R03460

31. R02735 (LL-2,6-Diaminoheptanedioate<=>meso-2,6-Diaminoheptanedioate) (003494)
   LL-2,6-Diaminoheptanedioate <-> meso-2,6-Diaminoheptanedioate  (C 00001)
   Genes: BP3074
   KEGG R02735

32. R00451 (meso-2,6-Diaminoheptanedioate<=>L-Lysine+CO2) (006893)
   meso-2,6-Diaminoheptanedioate <-> L-Lysine + CO2  (C 00001)
   Genes: BP3653
   KEGG R00451

33. R01073 (N-(5-Phospho-D-ribosyl)anthranilate+Diphosphate<=>Anthranilate+5-Phospho-alpha-D-ribose1-diphosphate) (000401)
   Diphosphate + N-(5-Phospho-D-ribosyl)anthranilate <-> 5-Phospho-alpha-D-ribose 1-diphosphate + Anthranilate  (C 00001)
   Genes: BP3262
   KEGG R01073

34. R01071 (1-(5-Phospho-D-ribosyl)-ATP+Diphosphate<=>ATP+5-Phospho-alpha-D-ribose1-diphosphate) (000412)
   Diphosphate + 1-(5-Phospho-D-ribosyl)-ATP <-> 5-Phospho-alpha-D-ribose 1-diphosphate + ATP  (C 00001)
   Genes: BP3767
   KEGG R01071

35. R01049 (ATP+D-Ribose5-phosphate<=>AMP+5-Phospho-alpha-D-ribose1-diphosphate) (000372)
   ATP + D-Ribose 5-phosphate <-> 5-Phospho-alpha-D-ribose 1-diphosphate + AMP  (C 00001)
   Genes: BP3125
   KEGG R01049

36. R00985 (Chorismate+Ammonia<=>Anthranilate+Pyruvate+H2O) (009489)
   Chorismate + Ammonia <-> Anthranilate + Pyruvate + H2O  (C 00001)
   Genes: BP3264 or BP3263
   KEGG R00985

37. R00200 (ATP+Pyruvate<=>ADP+Phosphoenolpyruvate) (002868)
   ATP + Pyruvate <-> Phosphoenolpyruvate + ADP  (C 00001)
   Genes: BP3333
   KEGG R00200

38. R01826 (Phosphoenolpyruvate+D-Erythrose4-phosphate+H2O<=>2-Dehydro-3-deoxy-D-arabino-heptonate7-phosphate+Orthophosphate) (006806)
   D-Erythrose 4-phosphate + Phosphoenolpyruvate + H2O <-> Orthophosphate + 2-Dehydro-3-deoxy-D-arabino-heptonate 7-phosphate  (C 00001)
   Genes: BP2908
   KEGG R01826

39. R00658 (2-Phospho-D-glycerate<=>Phosphoenolpyruvate+H2O) (005729)
   2-Phospho-D-glycerate <-> Phosphoenolpyruvate + H2O  (C 00001)
   Genes: BP2386
   KEGG R00658

40. R00226 ((S)-2-Acetolactate+CO2<=>2Pyruvate) (002923)
   (S)-2-Acetolactate + CO2 <-> 2 Pyruvate  (C 00001)
   Genes: BP0467 or BP0789 or BP0784 or BP0790 or BP1860 or BP0773 or BP1538
   KEGG R00226

41. R00220 (L-Serine<=>Pyruvate+Ammonia) (002963)
   L-Serine <-> Ammonia + Pyruvate  (C 00001)
   Genes: BP0139 or BP0798 or BP3420 or BP1258
   KEGG R00220

42. R01286 (L-Cystathionine+H2O<=>L-Homocysteine+Ammonia+Pyruvate) (004934)
   L-Cystathionine + H2O <-> L-Homocysteine + Ammonia + Pyruvate  (C 00001)
   Genes: BP0815 or BP0112
   KEGG R01286

43. R04405 (5-Methyltetrahydropteroyltri-L-glutamate+L-Homocysteine<=>Tetrahydropteroyltri-L-glutamate+L-Methionine) (009857)
   L-Homocysteine + 5-Methyltetrahydropteroyltri-L-glutamate <-> Tetrahydropteroyltri-L-glutamate + L-Methionine  (C 00001)
   Genes: BP2543
   KEGG R04405

44. R00177 (Orthophosphate+Diphosphate+S-Adenosyl-L-methionine<=>ATP+L-Methionine+H2O) (003586)
   S-Adenosyl-L-methionine + Orthophosphate + Diphosphate <-> L-Methionine + ATP + H2O  (C 00001)
   Genes: BP3071
   KEGG R00177

45. R04365 (Succinyl-CoA+2,3,4,5-Tetrahydrodipicolinate+H2O<=>CoA+N-Succinyl-2-L-amino-6-oxoheptanedioate) (010021)
   2,3,4,5-Tetrahydrodipicolinate + Succinyl-CoA + H2O <-> N-Succinyl-2-L-amino-6-oxoheptanedioate + CoA  (C 00001)
   Genes: BP1764
   KEGG R04365

46. R01070 (beta-D-Fructose1,6-bisphosphate<=>Glyceronephosphate+D-Glyceraldehyde3-phosphate) (000410)
   beta-D-Fructose 1,6-bisphosphate <-> Glycerone phosphate + D-Glyceraldehyde 3-phosphate  (C 00001)
   Genes: BP1519
   KEGG R01070

47. R01827 (Sedoheptulose7-phosphate+D-Glyceraldehyde3-phosphate<=>D-Erythrose4-phosphate+beta-D-Fructose6-phosphate) (006808)
   Sedoheptulose 7-phosphate + D-Glyceraldehyde 3-phosphate <-> D-Erythrose 4-phosphate + beta-D-Fructose 6-phosphate  (C 00001)
   Genes: BP1451
   KEGG R01827

48. R02722 (L-Serine+Indoleglycerolphosphate<=>L-Tryptophan+D-Glyceraldehyde3-phosphate+H2O) (003561)
   Indoleglycerol phosphate + L-Serine <-> L-Tryptophan + D-Glyceraldehyde 3-phosphate + H2O  (C 00001)
   Genes: BP3589
   KEGG R02722

49. R00751 (L-Threonine<=>Glycine+Acetaldehyde) (010473)
   L-Threonine <-> Glycine + Acetaldehyde  (C 00001)
   Genes: BP2407
   KEGG R00751

50. R00945 (5,10-Methylenetetrahydrofolate+Glycine+H2O<=>Tetrahydrofolate+L-Serine) (009580)
   5,10-Methylenetetrahydrofolate + Glycine + H2O <-> L-Serine + Tetrahydrofolate  (C 00001)
   Genes: BP2952
   KEGG R00945

51. R00582 (O-Phospho-L-serine+H2O<=>L-Serine+Orthophosphate) (006352)
   O-Phospho-L-serine + H2O <-> L-Serine + Orthophosphate  (C 00001)
   Genes: BP0240 or BP2230 or BP0863
   KEGG R00582

52. R00669 (N-Acetylornithine+H2O<=>Acetate+L-Ornithine) (005699)
   N-Acetylornithine + H2O <-> Acetate + L-Ornithine  (C 00002)
   Genes: BP3588 or BP0655
   KEGG R00669

53. R02282 (N-Acetylornithine+L-Glutamate<=>L-Ornithine+N-Acetyl-L-glutamate) (001101)
   L-Glutamate + N-Acetylornithine <-> N-Acetyl-L-glutamate + L-Ornithine  (C 00002)
   Genes: BP3807
   KEGG R02282

54. R00996 (L-Threonine<=>2-Oxobutanoate+Ammonia) (008966)
   L-Threonine <-> Ammonia + 2-Oxobutanoate  (C 00001)
   Genes: BP0798 or BP0139 or BP3420
   KEGG R00996

55. R04037 (Phosphoribosyl-AMP+H2O<=>5-(5-Phospho-D-ribosylaminoformimino)-1-(5-phosphoribosyl)-imidazole-4-carboxamide) (006599)
   Phosphoribosyl-AMP + H2O <-> 5-(5-Phospho-D-ribosylaminoformimino)-1-(5-phosphoribosyl)-imidazole-4-carboxamide  (C 00001)
   Genes: BP3774
   KEGG R04037

56. R04640 (5-(5-Phospho-D-ribosylaminoformimino)-1-(5-phosphoribosyl)-imidazole-4-carboxamide<=>N-(5'-Phospho-D-1'-ribulosylformimino)-5-amino-1-(5''-phospho-D-ribosyl)-4-imidazolecarboxamide) (008400)
   5-(5-Phospho-D-ribosylaminoformimino)-1-(5-phosphoribosyl)-imidazole-4-carboxamide <-> N-(5''-Phospho-D-1''-ribulosylformimino)-5-amino-1-(5''''-phospho-D-ribosyl)-4-imidazolecarboxamide  (C 00001)
   Genes: BP3772
   KEGG R04640

57. R00986 (Chorismate+L-Glutamine<=>Anthranilate+Pyruvate+L-Glutamate) (009490)
   Chorismate + L-Glutamine <-> Anthranilate + L-Glutamate + Pyruvate  (C 00002)
   Genes: BP3264 or BP3263
   KEGG R00986

58. R10147 (L-Aspartate4-semialdehyde+Pyruvate<=>(2S,4S)-4-Hydroxy-2,3,4,5-tetrahydrodipicolinate+H2O) (010394)
   L-Aspartate 4-semialdehyde + Pyruvate <-> (2S,4S)-4-Hydroxy-2,3,4,5-tetrahydrodipicolinate + H2O  (C 00002)
   Genes: BP3687 or BP0644 or BP3546 or BP1570 or BP2654
   KEGG R10147

59. R04198 (2,3,4,5-Tetrahydrodipicolinate+NAD++H2O<=>(2S,4S)-4-Hydroxy-2,3,4,5-tetrahydrodipicolinate+NADH+H+) (006242)
   NAD+ + 2,3,4,5-Tetrahydrodipicolinate + H2O <-> NADH + (2S,4S)-4-Hydroxy-2,3,4,5-tetrahydrodipicolinate + H+  (C 00002)
   Genes: BP2509
   KEGG R04198

60. R08648 (Pyruvate+2-Oxobutanoate<=>(S)-2-Aceto-2-hydroxybutanoate+CO2) (005364)
   Pyruvate + 2-Oxobutanoate <-> CO2 + (S)-2-Aceto-2-hydroxybutanoate  (C 00002)
   Genes: BP0467 or BP0773 or BP1538 or BP0784 or BP1860 or BP0789 or BP0790
   KEGG R08648

61. R05069 ((S)-2-Aceto-2-hydroxybutanoate<=>(R)-3-Hydroxy-3-methyl-2-oxopentanoate) (003315)
   (S)-2-Aceto-2-hydroxybutanoate <-> (R)-3-Hydroxy-3-methyl-2-oxopentanoate  (C 00002)
   Genes: BP0791
   KEGG R05069

62. R04475 (N-Succinyl-LL-2,6-diaminoheptanedioate+2-Oxoglutarate<=>N-Succinyl-2-L-amino-6-oxoheptanedioate+L-Glutamate) (009404)
   2-Oxoglutarate + N-Succinyl-LL-2,6-diaminoheptanedioate <-> L-Glutamate + N-Succinyl-2-L-amino-6-oxoheptanedioate  (C 00002)
   Genes: BP2785
   KEGG R04475

63. R02199 (L-Isoleucine+2-Oxoglutarate<=>(S)-3-Methyl-2-oxopentanoicacid+L-Glutamate) (001755)
   L-Isoleucine + 2-Oxoglutarate <-> (S)-3-Methyl-2-oxopentanoic acid + L-Glutamate  (C 00002)
   Genes: BP3571
   KEGG R02199

64. R05070 ((R)-2,3-Dihydroxy-3-methylpentanoate<=>(S)-3-Methyl-2-oxopentanoicacid+H2O) (003368)
   (R)-2,3-Dihydroxy-3-methylpentanoate <-> (S)-3-Methyl-2-oxopentanoic acid + H2O  (C 00002)
   Genes: BP0289 or BP3043
   KEGG R05070

65. R05068 ((R)-2,3-Dihydroxy-3-methylpentanoate+NADP+<=>(R)-3-Hydroxy-3-methyl-2-oxopentanoate+NADPH+H+) (003310)
   (R)-2,3-Dihydroxy-3-methylpentanoate + NADP+ <-> (R)-3-Hydroxy-3-methyl-2-oxopentanoate + NADPH + H+  (C 00001)
   Genes: BP0791
   KEGG R05068

66. R01324 (Citrate<=>Isocitrate) (004408)
   Citrate <-> Isocitrate  (C 00001)
   Genes: BP2613 or BP2824 or BP0647 or BP2014 or BP2369
   KEGG R01324

67. R00715 (N6-(L-1,3-Dicarboxypropyl)-L-lysine+NAD++H2O<=>L-Lysine+2-Oxoglutarate+NADH+H+) (010956)
   NAD+ + N6-(L-1,3-Dicarboxypropyl)-L-lysine + H2O <-> NADH + 2-Oxoglutarate + L-Lysine + H+  (C 00002)
   Genes: BP3682 or BP0732
   KEGG R00715

68. R04035 (1-(5-Phospho-D-ribosyl)-ATP+H2O<=>Phosphoribosyl-AMP+Diphosphate) (006604)
   1-(5-Phospho-D-ribosyl)-ATP + H2O <-> Phosphoribosyl-AMP + Diphosphate  (C 00002)
   Genes: BP3775
   KEGG R04035

69. R01777 (Succinyl-CoA+L-Homoserine<=>CoA+O-Succinyl-L-homoserine) (006884)
   L-Homoserine + Succinyl-CoA <-> O-Succinyl-L-homoserine + CoA  (C 00001)
   Genes: BP0047
   KEGG R01777

70. R05071 ((S)-2-Acetolactate<=>3-Hydroxy-3-methyl-2-oxobutanoicacid) (003370)
   (S)-2-Acetolactate <-> 3-Hydroxy-3-methyl-2-oxobutanoic acid  (C 00001)
   Genes: BP0791
   KEGG R05071

71. R04440 ((R)-2,3-Dihydroxy-3-methylbutanoate+NADP+<=>3-Hydroxy-3-methyl-2-oxobutanoicacid+NADPH+H+) (009374)
   (R)-2,3-Dihydroxy-3-methylbutanoate + NADP+ <-> 3-Hydroxy-3-methyl-2-oxobutanoic acid + NADPH + H+  (C 00001)
   Genes: BP0791
   KEGG R04440

72. R04199 (2,3,4,5-Tetrahydrodipicolinate+NADP++H2O<=>(2S,4S)-4-Hydroxy-2,3,4,5-tetrahydrodipicolinate+NADPH+H+) (006241)
   NADP+ + 2,3,4,5-Tetrahydrodipicolinate + H2O <-> (2S,4S)-4-Hydroxy-2,3,4,5-tetrahydrodipicolinate + NADPH + H+  (C 00001)
   Genes: BP2509
   KEGG R04199

73. R01056 (D-Ribose5-phosphate<=>D-Ribulose5-phosphate) (000385)
   D-Ribose 5-phosphate <-> D-Ribulose 5-phosphate  (C 00001)
   Genes: BP2339
   KEGG R01056

74. R01086 (N-(L-Arginino)succinate<=>Fumarate+L-Arginine) (000392)
   N-(L-Arginino)succinate <-> Fumarate + L-Arginine  (C 00001)
   Genes: BP2702
   KEGG R01086

75. R00551 (L-Arginine+H2O<=>L-Ornithine+Urea) (006409)
   L-Arginine + H2O <-> Urea + L-Ornithine  (C 00001)
   Genes: BP0538
   KEGG R00551

76. R00671 (L-Ornithine<=>L-Proline+Ammonia) (005709)
   L-Ornithine <-> L-Proline + Ammonia  (C 00001)
   Genes: BP1505 or BP0354
   KEGG R00671

77. R01248 (L-Proline+NAD+<=>(S)-1-Pyrroline-5-carboxylate+NADH+H+) (004919)
   L-Proline + NAD+ <-> (S)-1-Pyrroline-5-carboxylate + NADH + H+  (C 00001)
   Genes: BP1280
   KEGG R01248

78. R00480 (ATP+L-Aspartate<=>ADP+4-Phospho-L-aspartate) (007138)
   L-Aspartate + ATP <-> 4-Phospho-L-aspartate + ADP  (C 00001)
   Genes: BP1913
   KEGG R00480

79. R01714 (5-O-(1-Carboxyvinyl)-3-phosphoshikimate<=>Chorismate+Orthophosphate) (007388)
   5-O-(1-Carboxyvinyl)-3-phosphoshikimate <-> Chorismate + Orthophosphate  (C 00001)
   Genes: BP1462
   KEGG R01714

80. R01715 (Chorismate<=>Prephenate) (007380)
   Chorismate <-> Prephenate  (C 00001)
   Genes: BP0946
   KEGG R01715

81. R03083 (2-Dehydro-3-deoxy-D-arabino-heptonate7-phosphate<=>3-Dehydroquinate+Orthophosphate) (010274)
   2-Dehydro-3-deoxy-D-arabino-heptonate 7-phosphate <-> Orthophosphate + 3-Dehydroquinate  (C 00002)
   Genes: BP3657
   KEGG R03083

82. R02412 (ATP+Shikimate<=>ADP+Shikimate3-phosphate) (000182)
   Shikimate + ATP <-> Shikimate 3-phosphate + ADP  (C 00001)
   Genes: BP3656
   KEGG R02412

83. R02413 (Shikimate+NADP+<=>3-Dehydroshikimate+NADPH+H+) (000186)
   Shikimate + NADP+ <-> 3-Dehydroshikimate + NADPH + H+  (C 00001)
   Genes: BP3004
   KEGG R02413

84. R04441 ((R)-2,3-Dihydroxy-3-methylbutanoate<=>3-Methyl-2-oxobutanoicacid+H2O) (009375)
   (R)-2,3-Dihydroxy-3-methylbutanoate <-> 3-Methyl-2-oxobutanoic acid + H2O  (C 00002)
   Genes: BP0289 or BP3043
   KEGG R04441

85. R01213 (alpha-Isopropylmalate+CoA<=>Acetyl-CoA+3-Methyl-2-oxobutanoicacid+H2O) (004954)
   CoA + alpha-Isopropylmalate <-> Acetyl-CoA + 3-Methyl-2-oxobutanoic acid + H2O  (C 00002)
   Genes: BP0131
   KEGG R01213

86. R01518 (2-Phospho-D-glycerate<=>3-Phospho-D-glycerate) (002991)
   2-Phospho-D-glycerate <-> 3-Phospho-D-glycerate  (C 00001)
   Genes: BP0607
   KEGG R01518

87. R01512 (ATP+3-Phospho-D-glycerate<=>ADP+3-Phospho-D-glyceroylphosphate) (002998)
   3-Phospho-D-glycerate + ATP <-> 3-Phospho-D-glyceroyl phosphate + ADP  (C 00001)
   Genes: BP1001
   KEGG R01512

88. R01251 (L-Proline+NADP+<=>(S)-1-Pyrroline-5-carboxylate+NADPH+H+) (004921)
   L-Proline + NADP+ <-> (S)-1-Pyrroline-5-carboxylate + NADPH + H+  (C 00002)
   Genes: BP1280
   KEGG R01251

89. R01513 (3-Phospho-D-glycerate+NAD+<=>3-Phosphonooxypyruvate+NADH+H+) (002999)
   NAD+ + 3-Phospho-D-glycerate <-> NADH + 3-Phosphonooxypyruvate + H+  (C 00002)
   Genes: BP3271
   KEGG R01513

90. R03509 (N-(5-Phospho-D-ribosyl)anthranilate<=>1-(2-Carboxyphenylamino)-1-deoxy-D-ribulose5-phosphate) (001682)
   N-(5-Phospho-D-ribosyl)anthranilate <-> 1-(2-Carboxyphenylamino)-1-deoxy-D-ribulose 5-phosphate  (C 00002)
   Genes: BP1490
   KEGG R03509

91. R03508 (1-(2-Carboxyphenylamino)-1-deoxy-D-ribulose5-phosphate<=>Indoleglycerolphosphate+CO2+H2O) (001683)
   1-(2-Carboxyphenylamino)-1-deoxy-D-ribulose 5-phosphate <-> Indoleglycerol phosphate + CO2 + H2O  (C 00001)
   Genes: BP3261
   KEGG R03508

Genes: BP1084, BP0801, BP3753, BP2926, BP3754, BP2318, BP1364, BP0947, BP3770, BP2858, BP0948, BP3074, BP3262, BP1764, BP1519, BP3767, BP2407, BP0092, BP3588, BP0655, BP0798, BP0139, BP3420, BP1972, BP0958, BP0383, BP1596, BP3146, BP0746, BP0240, BP2230, BP0863, BP3774, BP2488, BP2543, BP2785, BP3769, BP2194, BP0412, BP0559, BP3156, BP2580, BP3687, BP0644, BP3546, BP1570, BP2654, BP3571, BP2040, BP2041, BP3264, BP3263, BP3333, BP1505, BP0354, BP3807, BP0451, BP2908, BP1451, BP0791, BP2386, BP3589, BP2613, BP2824, BP0647, BP2014, BP2369, BP1319, BP2292, BP3682, BP0732, BP3775, BP2335, BP3071, BP0047, BP0289, BP3043, BP3653, BP0538, BP1352, BP2358, BP0467, BP0773, BP1538, BP0784, BP1860, BP0789, BP0790, BP0945, BP3772, BP2509, BP3125, BP2339, BP2702, BP1913, BP1462, BP0946, BP3657, BP3656, BP3004, BP2952, BP1258, BP1280, BP0607, BP3271, BP1001, BP0815, BP0112, BP1490, BP3261, BP0131